De Novo Triacylglycerol Biosynthesis TG(20:4(5Z,8Z,11Z,14Z)/22:4(7Z,10Z,13Z,16Z)/24:0) (SMP0092122, PW093143)

Organism: Rattus norvegicus
Category: Metabolic

Summary:
A triglyceride (TG, triacylglycerol, TAG, or triacylglyceride) is an ester derived from glycerol and three fatty acids. Triglycerides are the main constituents of body fat in humans and other animals, as well as vegetable fat. They are also present in the blood to enable the bidirectional transference of adipose fat and blood glucose from the liver, and are a major component of human skin oils (Wikipedia). De novo biosynthesis of triglycerides is also known as the phosphatidic acid pathway, and it is mainly associated with the liver and adipose tissue. All membrane-localized enzymes are coloured dark green in the image. First, dihydroxyacetone phosphate (or glycerone phosphate) from glycolysis is used by the cytosolic enzyme glycerol-3-phosphate dehydrogenase [NAD(+)] to synthesize sn-glycerol 3-phosphate. Second, the mitochondrial outer membrane enzyme glycerol-3-phosphate acyltransferase esterifies an acyl-group to the sn-1 position of sn-glycerol 3-phosphate to form 1-acyl-sn-glycerol 3-phosphate (lysophosphatidic acid or LPA). The next three steps are localized to the endoplasmic reticulum membrane. The enzyme 1-acyl-sn-glycerol-3-phosphate acyltransferase converts LPA into phosphatidic acid (1,2-diacyl-sn-glycerol 3-phosphate) by esterifying an acyl-group to the sn-2 position of the glycerol backbone. Next, magnesium-dependent phosphatidate phosphatase catalyzes the conversion of phosphatidic acid into diacylglycerol. Last, the enzyme diacylglycerol O-acyltransferase synthesizes triacylglycerol from diacylglycerol and a fatty acyl-CoA.

Steps:
1. NADH + Dihydroxyacetone phosphate + Hydrogen Ion => NAD + Glycerol 3-phosphate; catalyst: Glycerol-3-phosphate dehydrogenase [NAD(+)], cytoplasmic (Gpd1l)
2. Arachidonyl-CoA + Glycerol 3-phosphate => Coenzyme A + LPA(20:4(5Z,8Z,11Z,14Z)/0:0); catalyst: Glycerol-3-phosphate acyltransferase 2, mitochondrial (Gpat2)
3. Transport: LPA(20:4(5Z,8Z,11Z,14Z)/0:0) [Mitochondrial Outer Membrane] => LPA(20:4(5Z,8Z,11Z,14Z)/0:0) [Endoplasmic Reticulum Membrane]
4. LPA(20:4(5Z,8Z,11Z,14Z)/0:0) + Adrenoyl-CoA => Coenzyme A + PA(20:4(5Z,8Z,11Z,14Z)/22:4(7Z,10Z,13Z,16Z)); catalyst: 1-acylglycerol-3-phosphate O-acyltransferase 1
5. PA(20:4(5Z,8Z,11Z,14Z)/22:4(7Z,10Z,13Z,16Z)) + Water => DG(20:4(5Z,8Z,11Z,14Z)/22:4(7Z,10Z,13Z,16Z)/0:0) + Phosphate; catalyst: Lipin 2
6. DG(20:4(5Z,8Z,11Z,14Z)/22:4(7Z,10Z,13Z,16Z)/0:0) + Tetracosanoyl-CoA => Coenzyme A + TG(20:4(5Z,8Z,11Z,14Z)/22:4(7Z,10Z,13Z,16Z)/24:0); catalyst: Diacylglycerol O-acyltransferase (Dgat1)

Linked pathways:
Glycolysis via Dihydroxyacetone phosphate

Proteins:
Glycerol-3-phosphate dehydrogenase [NAD(+)] (Gpd1l, D3ZAP9); Glycerol-3-phosphate acyltransferase 2, mitochondrial (Gpat2, D3ZI76); 1-acylglycerol-3-phosphate O-acyltransferase 1; Lipin 2; Diacylglycerol O-acyltransferase 1 (Dgat1, Q9ERM3)

Metabolites:
Adrenoyl-CoA; Arachidonyl-CoA; Coenzyme A; DG(20:4(5Z,8Z,11Z,14Z)/22:4(7Z,10Z,13Z,16Z)/0:0); Dihydroxyacetone phosphate; Glycerol 3-phosphate; Hydrogen Ion; LPA(20:4(5Z,8Z,11Z,14Z)/0:0); NAD; NADH; PA(20:4(5Z,8Z,11Z,14Z)/22:4(7Z,10Z,13Z,16Z)); Phosphate; TG(20:4(5Z,8Z,11Z,14Z)/22:4(7Z,10Z,13Z,16Z)/24:0); Tetracosanoyl-CoA; Water